Starch and sucrose metabolism in an organism or community that the file does not name
Subsystem of SRR9205698.asm1 (Gibbons-Lab/2021_microbiome_course_data), a genome-scale metabolic model of an organism or community that the file does not name. It holds 10 reactions and 11 genes.
The model file names no subsystems; reactions are grouped by the subsystem or pathway that their identifiers have in BiGG, VMH, KEGG or MetaCyc, so a group may be only a fragment of its pathway.

1. Beta-glucosidase, EC 3.2.1.21, 3.2.1.74
   Cellobiose + H2O <-> 2 D-Glucose  (cytosol)
   Genes: k141_32_109 or k141_52_68

2. Maltose 6  phosphate glucosidase, EC 3.2.1.122
   H2O + Maltose 6'-phosphate <-> D-Glucose 6-phosphate + D-Glucose  (cytosol)

3. Beta-glucoside kinase
   ATP + Cellobiose + H2O -> ADP + D-Glucose 6-phosphate + D-Glucose + H+  (cytosol)
   Genes: k141_17_118

4. RXN-12960
   ATP + Maltose <-> ADP + H+ + Alpha-maltose 1-phosphate  (cytosol)
   Genes: k141_60_26

5. Maltosyltransferase  4 units specific
   2 Alpha-maltose 1-phosphate -> Glycogen 4 units linear glucan + 2 Phosphate  (cytosol)

6. 1 4 alpha glucan branching enzyme  glyg4n   bglyg4n
   Glycogen 4 units linear glucan -> Branching glycogen 4 units  (cytosol)

7. Glycogen debranching enzyme  bglyg4n   glyg4n
   Branching glycogen 4 units -> Glycogen 4 units linear glucan  (cytosol)
   Genes: k141_37_44

8. Isoamylase
   Branching glycogen 4 units + H2O -> Maltotetraose  (cytosol)
   Genes: k141_37_44

9. Alpha glucosidase, EC 3.2.1.20
   H2O + Maltose -> 2 D-Glucose  (cytosol)
   Genes: k141_37_330 or k141_48_85 or k141_60_18 or k141_60_26 or k141_60_27 or k141_60_28

10. MNXR86162
   Maltose + Phosphate -> H2O + Maltose 6'-phosphate  (cytosol)
   Genes: k141_66_2

Genes: k141_32_109, k141_52_68, k141_17_118, k141_37_44, k141_60_26, k141_37_330, k141_48_85, k141_60_18, k141_60_27, k141_60_28, k141_66_2